A KEGG organism pathway
Organism: Streptomyces sp. RPA4-5 (Prokaryotes > Bacteria > Actinomycetota > Streptomyces)
Derived from the reference map by orthology, which does not show that the pathway is active here.

## Reaction sequence 1
1) Choline => Betaine aldehyde. Choline + Oxygen <=> Betaine aldehyde + Hydrogen peroxide (R01022, EC 1.1.3.17). Catalysed by choline oxidase: HEP86_33305.
2) Betaine aldehyde => Betaine. Betaine aldehyde + NAD+ + H2O <=> Betaine + NADH + 2 H+ (R02565, EC 1.2.1.8). Catalysed by betaine-aldehyde dehydrogenase: HEP86_25090, HEP86_29105, HEP86_29130, HEP86_33315, HEP86_37950. Alternatively: Betaine aldehyde + NADP+ + H2O <=> Betaine + NADPH + 2 H+ (R02566, EC 1.2.1.8). Catalysed by betaine-aldehyde dehydrogenase: HEP86_25090, HEP86_29105, HEP86_29130, HEP86_33315, HEP86_37950. Alternatively: Betaine aldehyde + Oxygen + H2O <=> Betaine + Hydrogen peroxide (R08211, EC 1.1.3.17). Catalysed by choline oxidase: HEP86_33305.

## Reaction sequence 2
1) L-Serine + L-Homocysteine => L-Cystathionine. L-Serine + L-Homocysteine <=> L-Cystathionine + H2O (R01290, EC 4.2.1.22). Catalysed by cystathionine beta-synthase: HEP86_16715.
2) L-Cystathionine => L-Cysteine. L-Cystathionine + H2O <=> L-Cysteine + Ammonia + 2-Oxobutanoate (R01001, EC 4.4.1.1). Catalysed by cystathionine gamma-lyase: HEP86_20940.

## Reaction sequence 3 (genes listed for only part of it)
1) L-Methionine => S-Adenosyl-L-methionine. Orthophosphate + Diphosphate + S-Adenosyl-L-methionine <=> ATP + L-Methionine + H2O (R00177, EC 2.5.1.6). Catalysed by S-adenosylmethionine synthetase: HEP86_08210.
2) S-Adenosyl-L-methionine => S-Adenosyl-L-homocysteine. Reaction R04858. No gene is listed for this step.
3) S-Adenosyl-L-homocysteine => L-Homocysteine. S-Adenosyl-L-homocysteine + H2O <=> Adenosine + L-Homocysteine (R00192, EC 3.13.2.1). Catalysed by adenosylhomocysteinase: HEP86_16375.
4) L-Serine + L-Homocysteine => L-Cystathionine. Reaction R01290 (HEP86_16715), as in step 1 of reaction sequence 2.

## Reaction sequence 4 (genes listed for only part of it)
1) Tetrahydrofolate <=> 5,10-Methylenetetrahydrofolate. 5,10-Methylenetetrahydrofolate + Glycine + H2O <=> Tetrahydrofolate + L-Serine (R00945, EC 2.1.2.1). Catalysed by glycine hydroxymethyltransferase: HEP86_25235, HEP86_27585, HEP86_28120.
2) 5,10-Methylenetetrahydrofolate <=> 5,10-Methenyltetrahydrofolate. 5,10-Methylenetetrahydrofolate + NADP+ <=> 5,10-Methenyltetrahydrofolate + NADPH (R01220, EC 1.5.1.5). Catalysed by methylenetetrahydrofolate dehydrogenase (NADP+) / methenyltetrahydrofolate cyclohydrolase: HEP86_05105, HEP86_25005.
3) 5,10-Methenyltetrahydrofolate <=> 10-Formyltetrahydrofolate. 5,10-Methenyltetrahydrofolate + H2O <=> 10-Formyltetrahydrofolate + H+ (R01655, EC 3.5.4.9). Catalysed by methylenetetrahydrofolate dehydrogenase (NADP+) / methenyltetrahydrofolate cyclohydrolase: HEP86_05105, HEP86_25005.
4) 10-Formyltetrahydrofolate <=> Tetrahydrofolate. Reaction R00943. No gene is listed for this step.

## Further reactions
* Tetrahydrofolate + N,N-Dimethylglycine => 5,10-Methylenetetrahydrofolate + Sarcosine. N,N-Dimethylglycine + Tetrahydrofolate + Oxygen <=> Sarcosine + 5,10-Methylenetetrahydrofolate + Hydrogen peroxide (R01564, EC 1.5.3.10). Catalysed by dimethylglycine oxidase: HEP86_05075.
* 5-Methyltetrahydrofolate <=> Tetrahydrofolate. 5-Methyltetrahydrofolate + L-Homocysteine <=> Tetrahydrofolate + L-Methionine (R00946, EC 2.1.1.13). Catalysed by 5-methyltetrahydrofolate--homocysteine methyltransferase: metH (HEP86_09270).
* Tetrahydrofolate <=> 5,10-Methylenetetrahydrofolate. [Protein]-S8-aminomethyldihydrolipoyllysine + Tetrahydrofolate <=> Dihydrolipoylprotein + 5,10-Methylenetetrahydrofolate + Ammonia (R04125, EC 2.1.2.10). Catalysed by glycine cleavage system T protein (aminomethyltransferase): gcvT (HEP86_28130).
* 5,10-Methylenetetrahydrofolate <=> Dihydrofolate. dUMP + 5,10-Methylenetetrahydrofolate <=> Dihydrofolate + dTMP (R02101, EC 2.1.1.45). Catalysed by thymidylate synthase: HEP86_04860.
* 5,10-Methylenetetrahydrofolate <=> Tetrahydrofolate. 5,10-Methylenetetrahydrofolate + dUMP + NADPH + H+ <=> Tetrahydrofolate + dTMP + NADP+ (R06613, EC 2.1.1.148). Catalysed by thymidylate synthase (FAD): HEP86_29440.
* 5,10-Methylenetetrahydrofolate => 5-Methyltetrahydrofolate. 5-Methyltetrahydrofolate + NAD+ <=> 5,10-Methylenetetrahydrofolate + NADH + H+ (R07168, EC 1.5.1.54). Catalysed by methylenetetrahydrofolate reductase (NADH): metF (HEP86_11720).
* 5,10-Methenyltetrahydrofolate => Folinic acid. Folinic acid <=> 5,10-Methenyltetrahydrofolate + H2O (R02300, EC 2.1.2.10). Catalysed by glycine cleavage system T protein (aminomethyltransferase): gcvT.
* Folinic acid => 5,10-Methenyltetrahydrofolate. ATP + Folinic acid + H+ <=> ADP + Orthophosphate + 5,10-Methenyltetrahydrofolate (R02301, EC 6.3.3.2). Catalysed by 5-formyltetrahydrofolate cyclo-ligase: HEP86_17285.
* 5,10-Methenyltetrahydrofolate => Tetrahydrofolate. 5'-Phosphoribosylglycinamide + 5,10-Methenyltetrahydrofolate + H2O <=> 5'-Phosphoribosyl-N-formylglycinamide + Tetrahydrofolate (R04326, EC 2.1.2.2). Catalysed by phosphoribosylglycinamide formyltransferase 1: HEP86_24985.
* 10-Formyltetrahydrofolate => Tetrahydrofolate. 10-Formyltetrahydrofolate + H2O <=> Formate + Tetrahydrofolate (R00944, EC 3.5.1.10). Catalysed by formyltetrahydrofolate deformylase: purU (HEP86_24740).
* 10-Formyltetrahydrofolate <=> Tetrahydrofolate. 10-Formyltetrahydrofolate + 5'-Phosphoribosylglycinamide <=> Tetrahydrofolate + 5'-Phosphoribosyl-N-formylglycinamide (R04325, EC 2.1.2.2). Catalysed by phosphoribosylglycinamide formyltransferase 1: HEP86_24985.
* 10-Formyltetrahydrofolate <=> Tetrahydrofolate. 10-Formyltetrahydrofolate + 1-(5'-Phosphoribosyl)-5-amino-4-imidazolecarboxamide <=> Tetrahydrofolate + 1-(5'-Phosphoribosyl)-5-formamido-4-imidazolecarboxamide (R04560, EC 2.1.2.3). Catalysed by phosphoribosylaminoimidazolecarboxamide formyltransferase / IMP cyclohydrolase: purH (HEP86_24990).
* L-Homocysteine => L-Methionine. S-Methyl-L-methionine + L-Homocysteine <=> 2 L-Methionine (R11063, EC 2.1.1.10). Catalysed by homocysteine S-methyltransferase: mmuM (HEP86_34585).

## Other genes on the map
* gcvP (HEP86_06345): aminomethyl-transferring glycine dehydrogenase [K00281; EC 1.4.4.2]
* lpdA (HEP86_12095): dihydrolipoyl dehydrogenase [K00382; EC 1.8.1.4]
* gcvH (HEP86_28125): glycine cleavage system protein GcvH [K02437]
* lpdA (HEP86_31080): dihydrolipoyl dehydrogenase [K00382; EC 1.8.1.4]

## Compounds on the reference map, across all species
ATP; S-Adenosyl-L-methionine; S-Adenosyl-L-homocysteine; Glycine; L-Serine; L-Methionine; L-Cysteine; Tetrahydrofolate; Choline; 5,10-Methylenetetrahydrofolate; L-Homocysteine; Adenosine; Sarcosine; 10-Formyltetrahydrofolate; dTMP; dUMP; Dihydrofolate; 5-Methyltetrahydrofolate; 5,10-Methenyltetrahydrofolate; Folate; Betaine aldehyde; 5-Formiminotetrahydrofolate; Betaine; N,N-Dimethylglycine; L-Cystathionine; Folinic acid

Name of this pathway: One carbon pool by folate - Streptomyces sp. RPA4-5
KEGG pathway srpa00670
Class: Metabolism > Metabolism of cofactors and vitamins

## Modules complete in this genome
* Cysteine biosynthesis, homocysteine + serine => cysteine (M00338)
* Betaine biosynthesis, choline => betaine (M00555)
* Glycine cleavage system (M00621)

## Related pathways
* Glycine, serine and threonine metabolism; Cysteine and methionine metabolism; Folate biosynthesis
